Isoquinoline alkaloid biosynthesis in Desulfarculus baarsii (strain ATCC 33931 / DSM 2075 / VKM B-1802 / 2st14)
Subsystem of Path2Models BMID000000141744, a genome-scale metabolic model of Desulfarculus baarsii (strain ATCC 33931 / DSM 2075 / VKM B-1802 / 2st14). It holds 2 reactions and 3 genes.
The model assigns no subsystems; reactions are grouped by the KEGG pathway of their KEGG reaction, so a group may be only a fragment of its pathway. Arrows are two-way because the pipeline did not curate directions.

- 2-oxoglutarate + L-tyrosine zwitterion ⇌ 3-(4-hydroxyphenyl)pyruvate + L-glutamate in the intracellular. L-tyrosine:2-oxoglutarate aminotransferase (EC 2.6.1.1, 2.6.1.5, 2.6.1.57, 2.6.1.9), encoded by Deba_1734 or Deba_1979 or Deba_2712.
- H(+) + H2O + dioxygen + L-tyrosine zwitterion ⇌ H(+) + NH4(+) + 3-(4-hydroxyphenyl)pyruvate + hydrogen peroxide in the intracellular. L-Tyrosine:oxygen oxidoreductase (deaminating) (EC 1.4.3.2), encoded by Deba_1734 or Deba_1979 or Deba_2712.

Genes: Deba_1734, Deba_1979, Deba_2712